One subsystem of Path2Models BMID000000142637, a genome-scale metabolic model of Streptomyces sp. PAMC26508: 19 reactions and 26 genes.
The model assigns no subsystems; reactions are grouped by the KEGG pathway of their KEGG reaction, so a group may be only a fragment of its pathway. Arrows are two-way because the pipeline did not curate directions.

1. ATP:L-aspartate 4-phosphotransferase, EC 2.7.2.4
   ATP + L-aspartate(1-) <=> 4-phosphonato-L-aspartic acid(2-) + ADP  (intracellular)
   Genes: F750_3358

2. L-Aspartate-4-semialdehyde:NADP+ oxidoreductase (phosphorylating), EC 1.2.1.11
   H(+) + 4-phosphonato-L-aspartic acid(2-) + NADPH <=> L-aspartate 4-semialdehyde + NADP(+) + phosphate  (intracellular)
   Genes: F750_2476 or F750_3357

3. L-Homoserine:NAD+ oxidoreductase, EC 1.1.1.3
   H(+) + NADH(2-) + L-aspartate 4-semialdehyde <=> L-homoserine zwitterion + NAD(+)  (intracellular)
   Genes: F750_4852

4. L-homoserine:NADP+ oxidoreductase, EC 1.1.1.3
   H(+) + L-aspartate 4-semialdehyde + NADPH <=> L-homoserine zwitterion + NADP(+)  (intracellular)
   Genes: F750_4852

5. LysW-gamma-L-alpha-aminoadipate 6-semialdehyde:NADP+ 6-oxidoreductase (phosphorylating), EC 1.2.1.-
   H(+) + LysW-gamma-L-alpha-aminoadipyl 6-phosphate + NADPH <=> 2 H(+) + LysW-gamma-L-alpha-aminoadipate 6-semialdehyde + NADP(+) + phosphate  (intracellular)
   Genes: F750_6904

6. 2,3,4,5-Tetrahydrodipicolinate:NADP+ oxidoreductase, EC 1.3.1.26
   H(+) + NADPH + (S)-2,3-dihydrodipicolinate <=> (S)-2,3,4,5-tetrahydrodipicolinate(2-) + NADP(+)  (intracellular)
   Genes: F750_5247

7. 2,3,4,5-Tetrahydrodipicolinate:NAD+ oxidoreductase, EC 1.3.1.26
   H(+) + NADH(2-) + (S)-2,3-dihydrodipicolinate <=> (S)-2,3,4,5-tetrahydrodipicolinate(2-) + NAD(+)  (intracellular)
   Genes: F750_5247

8. Succinyl-CoA:2,3,4,5-tetrahydropyridine-2,6-dicarboxylate N-succinyltransferase, EC 2.3.1.117
   H2O + (S)-2,3,4,5-tetrahydrodipicolinate(2-) + succinyl-CoA(5-) <=> CoA + L-2-succinylamino-6-oxoheptanedioate(3-)  (intracellular)
   Genes: F750_1773

9. N-Succinyl-L-2,6-diaminoheptanedioate:2-oxoglutarate amino-transferase, EC 2.6.1.17
   L-2-succinylamino-6-oxoheptanedioate(3-) + L-glutamate <=> N-(3-carboxylatopropionyl)-LL-2,6-diaminopimelate(2-) + 2-oxoglutarate  (intracellular)
   Genes: F750_3397

10. N-Succinyl-LL-2,6-diaminoheptanedioate amidohydrolase, EC 3.5.1.18
   succinate(2-) + (2S,6S)-2,6-diaminopimelic acid dizwitterion <=> N-(3-carboxylatopropionyl)-LL-2,6-diaminopimelate(2-) + H2O  (intracellular)
   Genes: F750_4655

11. L-aspartate-4-semialdehyde hydro-lyase [adding pyruvate and cyclizing; (2S,4S)-4-hydroxy-2,3,4,5-tetrahydrodipicolinate-forming], EC 4.3.3.-, 4.3.3.7
   pyruvate + L-aspartate 4-semialdehyde <=> H(+) + H2O + (4S)-4-hydroxy-2,3,4,5-tetrahydro-(2S)-dipicolinate  (intracellular)
   Genes: F750_1760 or F750_1772 or F750_5252 or F750_5717 or F750_5727

12. LysW-gamma-L-lysine carboxypeptidase
   H(+) + LysW-gamma-L-lysine + H2O <=> alpha-Aminoadipate carrier protein LysW + L-lysinium(1+)  (intracellular)
   Genes: F750_6906

13. LysW:L-2-aminoadipate ligase (ADP-forming), EC 6.3.2.-
   alpha-Aminoadipate carrier protein LysW + L-2-aminoadipate + ATP <=> LysW-gamma-L-alpha-aminoadipate + ADP + phosphate  (intracellular)
   Genes: F750_6903

14. ATP:LysW-gamma-L-alpha-aminoadipate 6-phosphotransferase, EC 2.7.2.-
   H(+) + LysW-gamma-L-alpha-aminoadipate + ATP <=> LysW-gamma-L-alpha-aminoadipyl 6-phosphate + ADP  (intracellular)
   Genes: F750_6905

15. meso-2,6-diaminoheptanedioate carboxy-lyase (L-lysine-forming), EC 4.1.1.20
   H(+) + meso-2,6-diaminopimelic acid dizwitterion <=> CO(2) + L-lysinium(1+)  (intracellular)
   Genes: F750_0251 or F750_4851 or F750_5861 or F750_6508

16. UDP-N-acetylmuramoyl-L-alanyl-D-glutamyl-meso-2,6-diaminoheptanedioate:D-alanyl-D-alanine ligase(ADP-forming), EC 6.3.2.10, 6.3.2.15
   H(+) + UDP-N-acetylmuramoyl-L-alanyl-D-glutamyl-6-carboxy-L-lysyl-D-alanyl-D-alanine + ADP + phosphate <=> UDP-N-acetylmuramoyl-L-alanyl-D-gamma-glutamyl-meso-2,6-diaminoheptanedioate(4-) + ATP + D-alanyl-D-alanine  (intracellular)
   Genes: F750_1949

17. UDP-N-acetylmuramoyl-L-alanyl-D-glutamate:(L)-meso-2,6-diaminoheptanedioate gamma-ligase (ADP-forming), EC 6.3.2.13
   H(+) + UDP-N-acetylmuramoyl-L-alanyl-D-gamma-glutamyl-meso-2,6-diaminoheptanedioate(4-) + ADP + phosphate <=> ATP + meso-2,6-diaminopimelic acid dizwitterion + UDP-N-acetylmuramoyl-L-alanyl-D-glutamate(4-)  (intracellular)
   Genes: F750_1950 or F750_6529

18. LL-2,6-Diaminoheptanedioate 2-epimerase, EC 5.1.1.7
   (2S,6S)-2,6-diaminopimelic acid dizwitterion <=> meso-2,6-diaminopimelic acid dizwitterion  (intracellular)
   Genes: F750_5300

19. 2-Hydroxybutane-1,2,4-tricarboxylate hydro-lyase, EC 4.2.1.114, 4.2.1.36, 4.2.1.79
   H2O + but-1-ene-1,2,4-tricarboxylate <=> (2R)-homocitrate  (intracellular)
   Genes: F750_5581

Subsystem: Lysine biosynthesis